One subsystem of Path2Models BMID000000140905, a genome-scale metabolic model of Homo sapiens: 48 reactions and 34 genes.
The model assigns no subsystems; reactions are grouped by the KEGG pathway of their KEGG reaction, so a group may be only a fragment of its pathway. Arrows are two-way because the pipeline did not curate directions.

1. 3alpha,7alpha,12alpha-trihydroxy-5beta-cholestan-26-oyl-CoA 25-epimerase, EC 5.1.99.4
   (25R)-3alpha,7alpha,12alpha-trihydroxy-5beta-cholestan-26-oyl-CoA(4-) <-> (25S)-3α,7α,12α-trihydroxy-5β-cholestanoyl-CoA  (intracellular)
   Genes: AMACR or MetaCyc_HS01416_MONOMER
   KEGG R08734

2. (25S)-3alpha,7alpha,12alpha-trihydroxy-5beta-cholestan-26-oyl-CoA:acceptor 24,25-oxidoreductase, EC 1.17.99.-, 1.17.99.3
   AH2 + (24E)-3alpha,7alpha,12alpha-trihydroxy-5beta-cholest-24-en-26-oyl-CoA <-> (25S)-3α,7α,12α-trihydroxy-5β-cholestanoyl-CoA + an oxidized electron acceptor  (intracellular)
   Genes: ACOX2 or MetaCyc_HS09732_MONOMER
   KEGG R08735

3. cholesterol,hydrogen-donor:oxygen oxidoreductase (25-hydroxylating), EC 1.14.99.38
   H2O + 25-hydroxycholesterol + an oxidized electron acceptor <-> cholesterol + AH2 + dioxygen  (intracellular)
   Genes: CH25H or MetaCyc_HS06462_MONOMER
   KEGG R07218

4. (25S)-3alpha,7alpha-dihydroxy-5beta-cholestanoyl-CoA:acceptor 24,25-oxidoreductase, EC 1.17.99.3
   AH2 + (24E)-3α,7α-dihydroxy-5β-cholest-24-enoyl-CoA <-> (25S)-3α,7α-dihydroxy-5β-cholestanoyl-CoA + an oxidized electron acceptor  (intracellular)
   Genes: ACOX2
   KEGG R08740

5. 3alpha,7alpha-dihydroxy-5beta-cholestanoyl-CoA 25-epimerase, EC 5.1.99.4
   (25R)-3alpha,7alpha-dihydroxy-5beta-cholestan-26-oyl-CoA(4-) <-> (25S)-3α,7α-dihydroxy-5β-cholestanoyl-CoA  (intracellular)
   Genes: AMACR or MetaCyc_HS01416_MONOMER
   KEGG R08739

6. cholesterol,NADPH:oxygen oxidoreductase (24-hydroxylating), EC 1.14.13.98
   H(+) + cholesterol + dioxygen + NADPH <-> (24S)-24-hydroxycholesterol + H2O + NADP(+)  (intracellular)
   Genes: CYP46A1 or MetaCyc_HS00517_MONOMER
   KEGG R07207

7. cholest-5-ene-3beta,27-diol,NADPH:oxygen oxidoreductase (7alpha-hydroxylating), EC 1.14.13.100, 1.14.13.17, 1.14.13.60
   H2O + NADP(+) + 7alpha,26-dihydroxycholesterol <-> H(+) + dioxygen + NADPH + 26-hydroxycholesterol  (intracellular)
   Genes: CYP7B1 or CYP7A1 or MetaCyc_HS10572_MONOMER
   KEGG R07372

8. cholest-5-ene-3beta,25-diol,NADPH:oxygen oxidoreductase(7alpha-hydroxylating), EC 1.14.13.100
   H(+) + dioxygen + NADPH + 25-hydroxycholesterol <-> 7alpha,25-dihydroxycholesterol + H2O + NADP(+)  (intracellular)
   Genes: CYP7B1 or MetaCyc_HS10572_MONOMER
   KEGG R07209

9. cholest-5-ene-3beta,26-diol,NADPH:oxygen oxidoreductase (26-hydroxylating), EC 1.14.13.15
   H(+) + 3 H2O + 2 NADP(+) + cholest-5-en-3β-ol-26-oate <-> 2 H(+) + 2 dioxygen + 2 NADPH + 26-hydroxycholesterol  (intracellular)
   Genes: CYP27A1
   KEGG R08726

10. 7alpha,26-dihydroxy-4-cholesten-3-one,NADPH:oxygen oxidoreductase (26-hydroxylating), EC 1.14.13.15
   3 H2O + 2 NADP(+) + 7alpha-Hydroxy-3-oxo-4-cholestenoate <-> 2 H(+) + 2 dioxygen + 2 NADPH + 7alpha,26-dihydroxycholest-4-en-3-one  (intracellular)
   Genes: CYP27A1
   KEGG R08725

11. 7alpha,27-dihydroxycholesterol:NAD+ 3-oxidoreductase, EC 1.1.1.145, 1.1.1.181
   H(+) + NADH(2-) + 7alpha,26-dihydroxycholest-4-en-3-one <-> NAD(+) + 7alpha,26-dihydroxycholesterol  (intracellular)
   Genes: HSD3B7
   KEGG R08724

12. 3alpha,7alpha,12alpha-Trihydroxy-5beta-cholestane:NAD+ oxidoreductase (B-specific), EC 1.1.1.50, 1.1.1.53
   H(+) + NADH(2-) + 7alpha,12alpha-dihydroxy-5beta-cholestan-3-one <-> 5beta-cholestane-3alpha,7alpha,12alpha-triol + NAD(+)  (intracellular)
   Genes: AKR1C4
   KEGG R04824

13. 3alpha,7alpha-Dihydroxy-5beta-cholestane:NAD+ oxidoreductase (B-specific), EC 1.1.1.50, 1.1.1.53
   H(+) + NADH(2-) + 7alpha-hydroxy-5beta-cholestan-3-one <-> NAD(+) + 5beta-cholestane-3alpha,7alpha-diol  (intracellular)
   Genes: AKR1C4
   KEGG R04818

14. 3beta,7alpha-dihydroxy-5-cholestenoate:NAD+ 3-oxidoreductase, EC 1.1.1.181
   H(+) + NADH(2-) + 7alpha-Hydroxy-3-oxo-4-cholestenoate <-> 3beta,7alpha-Dihydroxy-5-cholestenoate + NAD(+)  (intracellular)
   Genes: HSD3B7
   KEGG R08728

15. 3beta-hydroxy-5-cholestenoate,NADPH:oxygen oxidoreductase (7alpha-hydroxylating), EC 1.14.13.100
   H2O + NADP(+) + 3beta,7alpha-Dihydroxy-5-cholestenoate <-> H(+) + H(+) + dioxygen + NADPH + cholest-5-en-3β-ol-26-oate  (intracellular)
   Genes: CYP7B1
   KEGG R08727

16. 5beta-Cholestane-3alpha,7alpha,12alpha-triol,NADPH:oxygen oxidoreductase (26-hydroxylating), EC 1.14.13.15
   H2O + NADP(+) + (25R)-5beta-cholestane-3alpha,7alpha,12alpha,26-tetrol <-> H(+) + dioxygen + NADPH + 5beta-cholestane-3alpha,7alpha,12alpha-triol  (intracellular)
   Genes: CYP27A1 or MetaCyc_HS17721_MONOMER or MetaCyc_HS06088_MONOMER
   KEGG R04807

17. Cholesterol,NADPH:oxygen oxidoreductase (7alpha-hydroxylating), EC 1.14.13.17
   H2O + NADP(+) + 7alpha-hydroxycholesterol <-> H(+) + cholesterol + dioxygen + NADPH  (intracellular)
   Genes: CYP7A1 or MetaCyc_HS09659_MONOMER or MetaCyc_HS05140_MONOMER
   KEGG R01463

18. cholesterol 26-hydroxylase, EC 1.14.13.15
   H2O + NADP(+) + 26-hydroxycholesterol <-> H(+) + cholesterol + dioxygen + NADPH  (intracellular)
   Genes: CYP27A1
   KEGG R08505

19. 3alpha,7alpha,12alpha-trihydroxy-5beta-cholestanoate,NADPH:oxygen oxidoreductase (26-hydroxylating), EC 1.14.13.15
   H2O + NADP(+) + (25R)-3alpha,7alpha,12alpha-trihydroxy-5beta-cholestan-26-oate <-> dioxygen + NADPH + (25R)-3alpha,7alpha,12alpha-trihydroxy-5beta-cholestan-26-al  (intracellular)
   Genes: CYP27A1
   KEGG R08761

20. 7alpha-hydroxycholest-4-en-3-one,NADPH:oxygen oxidoreductase(12alpha-hydroxylating), EC 1.14.13.95
   H2O + NADP(+) + 7alpha,12alpha-dihydroxycholest-4-en-3-one <-> H(+) + dioxygen + 7alpha-hydroxycholest-4-en-3-one + NADPH  (intracellular)
   Genes: CYP8B1 or MetaCyc_HS11491_MONOMER
   KEGG R04826

21. 24-Hydroxycholesterol,NADPH:oxygen oxidoreductase(7alpha-hydroxylating), EC 1.14.13.99
   H2O + (24S)-7alpha,24-dihydroxycholesterol + NADP(+) <-> H(+) + (24S)-24-hydroxycholesterol + dioxygen + NADPH  (intracellular)
   Genes: CYP39A1
   KEGG R07208

22. 5beta-cholestane-3alpha,7alpha-diol,NADPH:oxygen oxidoreductase (26-hydroxylating), EC 1.14.13.15
   H(+) + dioxygen + NADPH + 5beta-cholestane-3alpha,7alpha-diol <-> 5beta-cholestane-3alpha,7alpha,26-triol + H2O + NADP(+)  (intracellular)
   Genes: CYP27A1 or MetaCyc_HS06088_MONOMER or MetaCyc_HS17721_MONOMER
   KEGG R04806

23. 7alpha-Hydroxy-5beta-cholestan-3-one:NADP+ delta4-oxidoreductase, EC 1.3.1.3, 1.3.99.6
   H(+) + 7alpha-hydroxycholest-4-en-3-one + NADPH <-> 7alpha-hydroxy-5beta-cholestan-3-one + NADP(+)  (intracellular)
   Genes: AKR1D1 or MetaCyc_HS04603_MONOMER
   KEGG R04817

24. 3alpha,7alpha,12alpha-Trihydroxy-5beta-cholestane:NADP+ oxidoreductase (B-specific), EC 1.1.1.213, 1.1.1.50, 1.1.1.53
   H(+) + 7alpha,12alpha-dihydroxy-5beta-cholestan-3-one + NADPH <-> NADP(+) + 5beta-cholestane-3alpha,7alpha,12alpha-triol  (intracellular)
   Genes: AKR1C4
   KEGG R04825

25. 3alpha,7alpha-Dihydroxy-5beta-cholestane:NADP+ oxidoreductase (B-specific), EC 1.1.1.213, 1.1.1.50, 1.1.1.53
   H(+) + 7alpha-hydroxy-5beta-cholestan-3-one + NADPH <-> NADP(+) + 5beta-cholestane-3alpha,7alpha-diol  (intracellular)
   Genes: AKR1C4
   KEGG R04819

26. 3alpha,7alpha-dihydroxy-5beta-cholestanate,NADPH:oxygen oxidoreductase (26-hydroxylating), EC 1.14.13.15
   H2O + NADP(+) + (25R)-3alpha,7alpha-dihydroxy-5beta-cholestan-26-oate <-> 3alpha,7alpha-dihydroxy-5beta-cholestan-26-al + dioxygen + NADPH  (intracellular)
   Genes: CYP27A1
   KEGG R08760

27. R08758, EC 1.14.13.15
   3alpha,7alpha-dihydroxy-5beta-cholestan-26-al <-> 5beta-cholestane-3alpha,7alpha,26-triol  (intracellular)
   Genes: CYP27A1
   KEGG R08758

28. 7alpha,12alpha-Dihydroxy-5beta-cholestan-3-one:NADP+ delta4-oxidoreductase, EC 1.3.1.3, 1.3.99.6
   H(+) + NADPH + 7alpha,12alpha-dihydroxycholest-4-en-3-one <-> 7alpha,12alpha-dihydroxy-5beta-cholestan-3-one + NADP(+)  (intracellular)
   Genes: AKR1D1 or MetaCyc_HS04603_MONOMER
   KEGG R04823

29. 7alpha-Hydroxycholesterol:NAD+ 3-oxidoreductase, EC 1.1.1.145, 1.1.1.181
   H(+) + NADH(2-) + 7alpha-hydroxycholest-4-en-3-one <-> 7alpha-hydroxycholesterol + NAD(+)  (intracellular)
   Genes: HSD3B7 or MetaCyc_HS01893_MONOMER
   KEGG R04263

30. cholest-5-ene-3beta,7alpha,25-triol:NAD+ 3-oxidoreductase, EC 1.1.1.181
   H(+) + NADH(2-) + 7alpha,25-Dihydroxy-4-cholesten-3-one <-> 7alpha,25-dihydroxycholesterol + NAD(+)  (intracellular)
   Genes: HSD3B7
   KEGG R08723

31. 3alpha,7alpha,24-trihydroxy-5beta-cholestanoyl-CoA:NAD+ oxidoreductase, EC 1.1.1.35
   H(+) + NADH(2-) + 3α,7α-dihydroxy-24-oxo-5β-cholestanoyl CoA <-> (24R,25R)-3α,7α,24-trihydroxy-5β-cholestanoyl CoA + NAD(+)  (intracellular)
   Genes: HSD17B4
   KEGG R04810

32. 3alpha,7alpha,12alpha,24-tetrahydroxy-5beta-cholestanoyl-CoA:NAD+ oxidoreductase, EC 1.1.1.35
   H(+) + NADH(2-) + 3alpha,7alpha,12alpha-trihydroxy-24-oxo-5beta-cholestan-26-oyl-CoA(4-) <-> (24R,25R)-3alpha,7alpha,12alpha,24-tetrahydroxy-5beta-cholestan-26-oyl-CoA + NAD(+)  (intracellular)
   Genes: HSD17B4
   KEGG R04812

33. (24R,25R)-3alpha,7alpha,12alpha,24-tetrahydroxy-5beta-cholestanoyl-CoA hydro-lyase, EC 4.2.1.107
   H2O + (24E)-3alpha,7alpha,12alpha-trihydroxy-5beta-cholest-24-en-26-oyl-CoA <-> (24R,25R)-3alpha,7alpha,12alpha,24-tetrahydroxy-5beta-cholestan-26-oyl-CoA  (intracellular)
   Genes: HSD17B4
   KEGG R04813

34. (24S)-cholest-5-ene-3beta,7alpha,24-triol:NAD+ 3-oxidoreductase, EC 1.1.1.181
   H(+) + NADH(2-) + 7alpha,24-dihydroxycholest-4-en-3-one <-> (24S)-7alpha,24-dihydroxycholesterol + NAD(+)  (intracellular)
   Genes: HSD3B7
   KEGG R08721

35. 3alpha,7alpha,24-trihydroxy-5beta-cholestanoyl-CoA hydro-lyase [3alpha,7alpha-dihydroxy-5beta-cholest-24-enoyl-CoA-forming], EC 4.2.1.107
   H2O + (24E)-3α,7α-dihydroxy-5β-cholest-24-enoyl-CoA <-> (24R,25R)-3α,7α,24-trihydroxy-5β-cholestanoyl CoA  (intracellular)
   Genes: HSD17B4 or MetaCyc_HS05792_MONOMER
   KEGG R04809

36. R08759, EC 1.14.13.15
   (25R)-5beta-cholestane-3alpha,7alpha,12alpha,26-tetrol <-> (25R)-3alpha,7alpha,12alpha-trihydroxy-5beta-cholestan-26-al  (intracellular)
   Genes: CYP27A1
   KEGG R08759

37. 3alpha,7alpha,12alpha-trihydroxy-5beta-cholanoyl-CoA:propanoyl-CoA C-acyltransferase, EC 2.3.1.154, 2.3.1.16, 2.3.1.176
   CoA + 3alpha,7alpha,12alpha-trihydroxy-24-oxo-5beta-cholestan-26-oyl-CoA(4-) <-> choloyl-CoA + propionyl-CoA(4-)  (intracellular)
   Genes: SCP2
   KEGG R03719

38. Cholate:CoA ligase (AMP-forming), EC 6.2.1.7
   diphosphate(3-) + AMP + choloyl-CoA <-> CoA + ATP + cholate  (intracellular)
   Genes: SLC27A5 or ACOT8 or MetaCyc_HS06695_MONOMER or MetaCyc_HS01451_MONOMER
   KEGG R02794

39. choloyl-CoA hydrolase, EC 3.1.2.27
   H2O + choloyl-CoA <-> H(+) + CoA + cholate  (intracellular)
   Genes: ACOT8 or SLC27A5 or MetaCyc_HS02282_MONOMER
   KEGG R07296

40. Choloyl-CoA:glycine N-choloyltransferase, EC 2.3.1.65
   H(+) + CoA + glycocholate <-> glycine + choloyl-CoA  (intracellular)
   Genes: BAAT or MetaCyc_HS06239_MONOMER
   KEGG R03718

41. Choloyl-CoA:glycine N-choloyltransferase, EC 2.3.1.65
   taurine + choloyl-CoA <-> CoA + Taurocholate  (intracellular)
   Genes: BAAT
   KEGG R03720

42. 3alpha,7alpha-dihydroxy-5beta-cholanoyl-CoA:glycine N-choloyltransferase, EC 2.3.1.65
   H(+) + CoA + glycochenodeoxycholate <-> glycine + chenodeoxycholoyl-CoA  (intracellular)
   Genes: BAAT or MetaCyc_HS06239_MONOMER
   KEGG R08744

43. Propanoyl-CoA:acetyl-CoA C-acyltransferase, EC 2.3.1.154, 2.3.1.176
   CoA + 3α,7α-dihydroxy-24-oxo-5β-cholestanoyl CoA <-> chenodeoxycholoyl-CoA + propionyl-CoA(4-)  (intracellular)
   Genes: SCP2
   KEGG R04811

44. chenodeoxycholate:CoA ligase (AMP-forming), EC 6.2.1.7
   diphosphate(3-) + AMP + chenodeoxycholoyl-CoA <-> chenodeoxycholate + CoA + ATP  (intracellular)
   Genes: SLC27A5 or ACOT8
   KEGG R08743

45. chenodeoxycholoyl-CoA hydrolase, EC 3.1.2.27
   H2O + chenodeoxycholoyl-CoA <-> H(+) + chenodeoxycholate + CoA  (intracellular)
   Genes: ACOT8 or SLC27A5
   KEGG R03974

46. 3alpha,7alpha-dihydroxy-5beta-cholanoyl-CoA:taurine N-choloyltransferase, EC 2.3.1.65
   H(+) + CoA + taurochenodeoxycholate <-> taurine + chenodeoxycholoyl-CoA  (intracellular)
   Genes: BAAT or MetaCyc_HS06239_MONOMER
   KEGG R08745

47. 3alpha,7alpha-dihydroxy-5beta-cholestanate:CoA ligase (AMP-forming), EC 6.2.1.28, 6.2.1.7
   diphosphate(3-) + AMP + (25R)-3alpha,7alpha-dihydroxy-5beta-cholestan-26-oyl-CoA(4-) <-> CoA + ATP + (25R)-3alpha,7alpha-dihydroxy-5beta-cholestan-26-oate  (intracellular)
   Genes: SLC27A5
   KEGG R08738

48. 3alpha,7alpha,12alpha-trihydroxy-5beta-cholestanoate:CoA ligase (AMP-forming), EC 6.2.1.3, 6.2.1.7
   diphosphate(3-) + AMP + (25R)-3alpha,7alpha,12alpha-trihydroxy-5beta-cholestan-26-oyl-CoA(4-) <-> CoA + ATP + (25R)-3alpha,7alpha,12alpha-trihydroxy-5beta-cholestan-26-oate  (intracellular)
   Genes: SLC27A5 or MetaCyc_HS06695_MONOMER or MetaCyc_HS01451_MONOMER
   KEGG R08733

Subsystem: Primary bile acid biosynthesis